One subsystem of Serratia_liquefaciens_S38_bc38_testmultiplegenomes (TheMEMOLab/SalmonMicrobialGenomeAtlas_SMGA), a genome-scale metabolic model of Serratia liquefaciens: 12 reactions and 17 genes.
The model file names no subsystems; reactions are grouped by the subsystem or pathway that their identifiers have in BiGG, VMH, KEGG or MetaCyc, so a group may be only a fragment of its pathway.

1. S Lactate ferricytochrome c 2 oxidoreductase, EC 1.1.2.3
   2 Ferricytochrome c-553 + L-Lactate <=> 2 H+ + Pyruvate + 2 Ferrocytochrome c-553  (cytosol)
   Genes: Serratia_liquefaciens_S38_bc38__testmultiplegenomes.RAST.CDS.3994

2. ATP pyruvate water phosphotransferase, EC 2.7.9.2
   ATP + H2O + Pyruvate => 3 H+ + Phosphate + AMP + Phosphoenolpyruvate  (cytosol)
   Genes: Serratia_liquefaciens_S38_bc38__testmultiplegenomes.RAST.CDS.725

3. phosphate oxaloacetate carboxy lyase adding phosphatephosphoenolpyruvate forming, EC 4.1.1.31
   H+ + Phosphate + Oxaloacetate <=> H2O + CO2 + Phosphoenolpyruvate  (cytosol)
   Genes: Serratia_liquefaciens_S38_bc38__testmultiplegenomes.RAST.CDS.3175

4. Acetyl CoA formate C acetyltransferase, EC 2.3.1.54
   Pyruvate + CoA => Acetyl-CoA + Formate  (cytosol)
   Genes: Serratia_liquefaciens_S38_bc38__testmultiplegenomes.RAST.CDS.1297 or Serratia_liquefaciens_S38_bc38__testmultiplegenomes.RAST.CDS.225

5. acetyl CoA glyoxylate C acetyltransferase thioester hydrolysing carboxymethyl forming, EC 2.3.3.9, 4.1.3.2
   H2O + Acetyl-CoA + Glyoxylate => H+ + CoA + L-Malate  (cytosol)
   Genes: Serratia_liquefaciens_S38_bc38__testmultiplegenomes.RAST.CDS.3434

6. S malate NAD plus oxidoreductase decarboxylating, EC 1.1.1.38, 1.1.1.39
   NAD+ + L-Malate => CO2 + Pyruvate + NADH  (cytosol)
   Genes: Serratia_liquefaciens_S38_bc38__testmultiplegenomes.RAST.CDS.1429

7. Lactate NAD plus oxidoreductase, EC 1.1.1.28
   NAD+ + D-Lactate <=> H+ + Pyruvate + NADH  (cytosol)
   Genes: Serratia_liquefaciens_S38_bc38__testmultiplegenomes.RAST.CDS.276 or Serratia_liquefaciens_S38_bc38__testmultiplegenomes.RAST.CDS.1659

8. S Malate NADP plus oxidoreductaseoxaloacetate decarboxylating, EC 1.1.1.40
   NADP+ + L-Malate => CO2 + Pyruvate + NADPH  (cytosol)
   Genes: Serratia_liquefaciens_S38_bc38__testmultiplegenomes.RAST.CDS.4392

9. S Malate acceptor oxidoreductase, EC 1.1.5.4
   H+ + FAD + L-Malate <=> Oxaloacetate + FADH2  (cytosol)
   Genes: Serratia_liquefaciens_S38_bc38__testmultiplegenomes.RAST.CDS.1465

10. Acetyl phosphate phosphohydrolase, EC 3.6.1.7
   H2O + Acetyl phosphate => H+ + Phosphate + Acetate  (cytosol)
   Genes: Serratia_liquefaciens_S38_bc38__testmultiplegenomes.RAST.CDS.1172 or Serratia_liquefaciens_S38_bc38__testmultiplegenomes.RAST.CDS.454

11. S Lactoylglutathione hydrolase, EC 3.1.2.6
   H2O + lgt_S => H+ + Reduced glutathione + D-Lactate  (cytosol)
   Genes: Serratia_liquefaciens_S38_bc38__testmultiplegenomes.RAST.CDS.1602 or Serratia_liquefaciens_S38_bc38__testmultiplegenomes.RAST.CDS.2178

12. S Lactoylglutathione methylglyoxal lyase isomerizing, EC 4.4.1.5
   lgt_S <=> Reduced glutathione + Methylglyoxal  (cytosol)
   Genes: Serratia_liquefaciens_S38_bc38__testmultiplegenomes.RAST.CDS.698 or Serratia_liquefaciens_S38_bc38__testmultiplegenomes.RAST.CDS.231

Genes: Serratia_liquefaciens_S38_bc38__testmultiplegenomes.RAST.CDS.3994, Serratia_liquefaciens_S38_bc38__testmultiplegenomes.RAST.CDS.725, Serratia_liquefaciens_S38_bc38__testmultiplegenomes.RAST.CDS.1297, Serratia_liquefaciens_S38_bc38__testmultiplegenomes.RAST.CDS.225, Serratia_liquefaciens_S38_bc38__testmultiplegenomes.RAST.CDS.1429, Serratia_liquefaciens_S38_bc38__testmultiplegenomes.RAST.CDS.4392, Serratia_liquefaciens_S38_bc38__testmultiplegenomes.RAST.CDS.1172, Serratia_liquefaciens_S38_bc38__testmultiplegenomes.RAST.CDS.454, Serratia_liquefaciens_S38_bc38__testmultiplegenomes.RAST.CDS.3175, Serratia_liquefaciens_S38_bc38__testmultiplegenomes.RAST.CDS.3434, Serratia_liquefaciens_S38_bc38__testmultiplegenomes.RAST.CDS.276, Serratia_liquefaciens_S38_bc38__testmultiplegenomes.RAST.CDS.1659, Serratia_liquefaciens_S38_bc38__testmultiplegenomes.RAST.CDS.1465, Serratia_liquefaciens_S38_bc38__testmultiplegenomes.RAST.CDS.1602, Serratia_liquefaciens_S38_bc38__testmultiplegenomes.RAST.CDS.2178, Serratia_liquefaciens_S38_bc38__testmultiplegenomes.RAST.CDS.698, Serratia_liquefaciens_S38_bc38__testmultiplegenomes.RAST.CDS.231

Subsystem: Pyruvate metabolism